A KEGG organism pathway
Organism: Silene latifolia (white campion) (Eukaryotes > Plants > Eudicots > Pink family)
Derived from the reference map by orthology, which does not show that the pathway is active here.
Only part of this genome's gene assignments is listed here.

Reaction sequence 1:
(1) Acetyl-[acyl-carrier protein] + Malonyl-[acyl-carrier protein] => Acetoacetyl-[acp]. Acetyl-[acyl-carrier protein] + Malonyl-[acyl-carrier protein] <=> Acetoacetyl-[acp] + CO2 + Acyl-carrier protein (R04355, EC 2.3.1.179). Catalysed by 3-oxoacyl-[acyl-carrier-protein] synthase II: 141592499.
(2) Acetoacetyl-[acp] => (3R)-3-Hydroxybutanoyl-[acyl-carrier protein]. (3R)-3-Hydroxybutanoyl-[acyl-carrier protein] + NADP+ <=> Acetoacetyl-[acp] + NADPH + H+ (R04533, EC 1.1.1.100). Catalysed by 3-oxoacyl-[acyl-carrier protein] reductase: 141602294, 141633194, 141642240.
(3) (3R)-3-Hydroxybutanoyl-[acyl-carrier protein] => But-2-enoyl-[acyl-carrier protein]. (3R)-3-Hydroxybutanoyl-[acyl-carrier protein] <=> But-2-enoyl-[acyl-carrier protein] + H2O (R04428, EC 4.2.1.59). Catalysed by 3-hydroxyacyl-[acyl-carrier-protein] dehydratase: 141599482.
(4) But-2-enoyl-[acyl-carrier protein] => Butyryl-[acp]. Butyryl-[acp] + NAD+ <=> But-2-enoyl-[acyl-carrier protein] + NADH + H+ (R04429, EC 1.3.1.9). Catalysed by enoyl-[acyl-carrier protein] reductase I: 141657882. Alternatively: Butyryl-[acp] + NADP+ <=> But-2-enoyl-[acyl-carrier protein] + NADPH + H+ (R04430, EC 1.3.1.10). Catalysed by enoyl-[acyl-carrier protein] reductase I: 141657882.
(5) Butyryl-[acp] + Malonyl-[acyl-carrier protein] => 3-Oxohexanoyl-[acp]. Butyryl-[acp] + Malonyl-[acyl-carrier protein] <=> 3-Oxohexanoyl-[acp] + CO2 + Acyl-carrier protein (R04952, EC 2.3.1.179). Catalysed by 3-oxoacyl-[acyl-carrier-protein] synthase II: 141592499.
(6) 3-Oxohexanoyl-[acp] => (3R)-3-Hydroxyhexanoyl-[acyl-carrier protein]. (3R)-3-Hydroxyhexanoyl-[acyl-carrier protein] + NADP+ <=> 3-Oxohexanoyl-[acp] + NADPH + H+ (R04953, EC 1.1.1.100). Catalysed by 3-oxoacyl-[acyl-carrier protein] reductase: 141602294, 141633194, 141642240.
(7) (3R)-3-Hydroxyhexanoyl-[acyl-carrier protein] => trans-Hex-2-enoyl-[acp]. (3R)-3-Hydroxyhexanoyl-[acyl-carrier protein] <=> trans-Hex-2-enoyl-[acp] + H2O (R04954, EC 4.2.1.59). Catalysed by 3-hydroxyacyl-[acyl-carrier-protein] dehydratase: 141599482.
(8) trans-Hex-2-enoyl-[acp] => Hexanoyl-[acp]. Hexanoyl-[acp] + NAD+ <=> trans-Hex-2-enoyl-[acp] + NADH + H+ (R04955, EC 1.3.1.9). Catalysed by enoyl-[acyl-carrier protein] reductase I: 141657882. Alternatively: Hexanoyl-[acp] + NADP+ <=> trans-Hex-2-enoyl-[acp] + NADPH + H+ (R04956, EC 1.3.1.10). Catalysed by enoyl-[acyl-carrier protein] reductase I: 141657882.
(9) Hexanoyl-[acp] + Malonyl-[acyl-carrier protein] => 3-Oxooctanoyl-[acp]. Hexanoyl-[acp] + Malonyl-[acyl-carrier protein] <=> 3-Oxooctanoyl-[acp] + CO2 + Acyl-carrier protein (R04957, EC 2.3.1.179). Catalysed by 3-oxoacyl-[acyl-carrier-protein] synthase II: 141592499.
(10) 3-Oxooctanoyl-[acp] => (3R)-3-Hydroxyoctanoyl-[acyl-carrier protein]. (3R)-3-Hydroxyoctanoyl-[acyl-carrier protein] + NADP+ <=> 3-Oxooctanoyl-[acp] + NADPH + H+ (R04536, EC 1.1.1.100). Catalysed by 3-oxoacyl-[acyl-carrier protein] reductase: 141602294, 141633194, 141642240.
(11) (3R)-3-Hydroxyoctanoyl-[acyl-carrier protein] => trans-Oct-2-enoyl-[acp]. (3R)-3-Hydroxyoctanoyl-[acyl-carrier protein] <=> trans-Oct-2-enoyl-[acp] + H2O (R04537, EC 4.2.1.59). Catalysed by 3-hydroxyacyl-[acyl-carrier-protein] dehydratase: 141599482.
(12) trans-Oct-2-enoyl-[acp] => Octanoyl-[acp]. Octanoyl-[acp] + NAD+ <=> trans-Oct-2-enoyl-[acp] + NADH + H+ (R04958, EC 1.3.1.9). Catalysed by enoyl-[acyl-carrier protein] reductase I: 141657882. Alternatively: Octanoyl-[acp] + NADP+ <=> trans-Oct-2-enoyl-[acp] + NADPH + H+ (R04959, EC 1.3.1.10). Catalysed by enoyl-[acyl-carrier protein] reductase I: 141657882.
(13) Octanoyl-[acp] + Malonyl-[acyl-carrier protein] => 3-Oxodecanoyl-[acp]. Octanoyl-[acp] + Malonyl-[acyl-carrier protein] <=> 3-Oxodecanoyl-[acp] + CO2 + Acyl-carrier protein (R04960, EC 2.3.1.179). Catalysed by 3-oxoacyl-[acyl-carrier-protein] synthase II: 141592499.
(14) 3-Oxodecanoyl-[acp] => (3R)-3-Hydroxydecanoyl-[acyl-carrier protein]. (3R)-3-Hydroxydecanoyl-[acyl-carrier protein] + NADP+ <=> 3-Oxodecanoyl-[acp] + NADPH (R04534, EC 1.1.1.100). Catalysed by 3-oxoacyl-[acyl-carrier protein] reductase: 141602294, 141633194, 141642240.
(15) (3R)-3-Hydroxydecanoyl-[acyl-carrier protein] => trans-Dec-2-enoyl-[acp]. (3R)-3-Hydroxydecanoyl-[acyl-carrier protein] <=> trans-Dec-2-enoyl-[acp] + H2O (R04535, EC 4.2.1.59). Catalysed by 3-hydroxyacyl-[acyl-carrier-protein] dehydratase: 141599482.
(16) trans-Dec-2-enoyl-[acp] => Decanoyl-[acp]. Decanoyl-[acp] + NAD+ <=> trans-Dec-2-enoyl-[acp] + NADH + H+ (R04961, EC 1.3.1.9). Catalysed by enoyl-[acyl-carrier protein] reductase I: 141657882. Alternatively: Decanoyl-[acp] + NADP+ <=> trans-Dec-2-enoyl-[acp] + NADPH + H+ (R04962, EC 1.3.1.10). Catalysed by enoyl-[acyl-carrier protein] reductase I: 141657882.
(17) Decanoyl-[acp] + Malonyl-[acyl-carrier protein] => 3-Oxododecanoyl-[acp]. Decanoyl-[acp] + Malonyl-[acyl-carrier protein] <=> 3-Oxododecanoyl-[acp] + CO2 + Acyl-carrier protein (R04963, EC 2.3.1.179). Catalysed by 3-oxoacyl-[acyl-carrier-protein] synthase II: 141592499.
(18) 3-Oxododecanoyl-[acp] => (3R)-3-Hydroxydodecanoyl-[acyl-carrier protein]. (3R)-3-Hydroxydodecanoyl-[acyl-carrier protein] + NADP+ <=> 3-Oxododecanoyl-[acp] + NADPH + H+ (R04964, EC 1.1.1.100). Catalysed by 3-oxoacyl-[acyl-carrier protein] reductase: 141602294, 141633194, 141642240.
(19) (3R)-3-Hydroxydodecanoyl-[acyl-carrier protein] => trans-Dodec-2-enoyl-[acp]. (3R)-3-Hydroxydodecanoyl-[acyl-carrier protein] <=> trans-Dodec-2-enoyl-[acp] + H2O (R04965, EC 4.2.1.59). Catalysed by 3-hydroxyacyl-[acyl-carrier-protein] dehydratase: 141599482.
(20) trans-Dodec-2-enoyl-[acp] => Dodecanoyl-[acyl-carrier protein]. Dodecanoyl-[acyl-carrier protein] + NAD+ <=> trans-Dodec-2-enoyl-[acp] + NADH + H+ (R04724, EC 1.3.1.9). Catalysed by enoyl-[acyl-carrier protein] reductase I: 141657882. Alternatively: Dodecanoyl-[acyl-carrier protein] + NADP+ <=> trans-Dodec-2-enoyl-[acp] + NADPH + H+ (R04725, EC 1.3.1.10). Catalysed by enoyl-[acyl-carrier protein] reductase I: 141657882.
(21) Dodecanoyl-[acyl-carrier protein] + Malonyl-[acyl-carrier protein] => 3-Oxotetradecanoyl-[acp]. Dodecanoyl-[acyl-carrier protein] + Malonyl-[acyl-carrier protein] <=> 3-Oxotetradecanoyl-[acp] + CO2 + Acyl-carrier protein (R04726, EC 2.3.1.179). Catalysed by 3-oxoacyl-[acyl-carrier-protein] synthase II: 141592499.
(22) 3-Oxotetradecanoyl-[acp] => (3R)-3-Hydroxytetradecanoyl-[acyl-carrier protein]. (3R)-3-Hydroxytetradecanoyl-[acyl-carrier protein] + NADP+ <=> 3-Oxotetradecanoyl-[acp] + NADPH + H+ (R04566, EC 1.1.1.100). Catalysed by 3-oxoacyl-[acyl-carrier protein] reductase: 141602294, 141633194, 141642240.
(23) (3R)-3-Hydroxytetradecanoyl-[acyl-carrier protein] => trans-Tetradec-2-enoyl-[acp]. (3R)-3-Hydroxytetradecanoyl-[acyl-carrier protein] <=> trans-Tetradec-2-enoyl-[acp] + H2O (R04568, EC 4.2.1.59). Catalysed by 3-hydroxyacyl-[acyl-carrier-protein] dehydratase: 141599482.
(24) trans-Tetradec-2-enoyl-[acp] => Tetradecanoyl-[acp]. Tetradecanoyl-[acp] + NAD+ <=> trans-Tetradec-2-enoyl-[acp] + NADH + H+ (R04966, EC 1.3.1.9). Catalysed by enoyl-[acyl-carrier protein] reductase I: 141657882. Alternatively: Tetradecanoyl-[acp] + NADP+ <=> trans-Tetradec-2-enoyl-[acp] + NADPH + H+ (R04967, EC 1.3.1.10). Catalysed by enoyl-[acyl-carrier protein] reductase I: 141657882.
(25) Tetradecanoyl-[acp] + Malonyl-[acyl-carrier protein] => 3-Oxohexadecanoyl-[acp]. Tetradecanoyl-[acp] + Malonyl-[acyl-carrier protein] <=> 3-Oxohexadecanoyl-[acp] + CO2 + Acyl-carrier protein (R04968, EC 2.3.1.179). Catalysed by 3-oxoacyl-[acyl-carrier-protein] synthase II: 141592499.
(26) 3-Oxohexadecanoyl-[acp] => (3R)-3-Hydroxypalmitoyl-[acyl-carrier protein]. (3R)-3-Hydroxypalmitoyl-[acyl-carrier protein] + NADP+ <=> 3-Oxohexadecanoyl-[acp] + NADPH + H+ (R04543, EC 1.1.1.100). Catalysed by 3-oxoacyl-[acyl-carrier protein] reductase: 141602294, 141633194, 141642240.
(27) (3R)-3-Hydroxypalmitoyl-[acyl-carrier protein] => trans-Hexadec-2-enoyl-[acp]. (3R)-3-Hydroxypalmitoyl-[acyl-carrier protein] <=> trans-Hexadec-2-enoyl-[acp] + H2O (R04544, EC 4.2.1.59). Catalysed by 3-hydroxyacyl-[acyl-carrier-protein] dehydratase: 141599482.
(28) trans-Hexadec-2-enoyl-[acp] => Hexadecanoyl-[acp]. Hexadecanoyl-[acp] + NAD+ <=> trans-Hexadec-2-enoyl-[acp] + NADH + H+ (R04969, EC 1.3.1.9). Catalysed by enoyl-[acyl-carrier protein] reductase I: 141657882. Alternatively: Hexadecanoyl-[acp] + NADP+ <=> trans-Hexadec-2-enoyl-[acp] + NADPH + H+ (R04970, EC 1.3.1.10). Catalysed by enoyl-[acyl-carrier protein] reductase I: 141657882.

Reaction sequence 2 (genes listed for only part of it):
(1) Acetyl-CoA => Malonyl-CoA. ATP + Acetyl-CoA + HCO3- <=> ADP + Orthophosphate + Malonyl-CoA (R00742, EC 6.4.1.2). Catalysed by acetyl-CoA carboxylase carboxyl transferase subunit beta: accD (11541081); acetyl-CoA carboxylase biotin carboxyl carrier protein: 141652493; acetyl-CoA carboxylase / biotin carboxylase 1: 141586740.
(2) Malonyl-CoA => Malonyl-[acyl-carrier protein]. Malonyl-CoA + Acyl-carrier protein <=> CoA + Malonyl-[acyl-carrier protein] (R01626, EC 2.3.1.39). Catalysed by [acyl-carrier-protein] S-malonyltransferase: 141591576.
(3) From the substrate of step 1: Acetyl-CoA => Acetyl-[acyl-carrier protein]. Reaction R01624.
(4) Acetyl-[acyl-carrier protein] + Malonyl-[acyl-carrier protein] => Acetoacetyl-[acp]. Reaction R04355 (141592499), as in step 1 of reaction sequence 1.
  Alternative to steps 3-4: Acetyl-CoA + Malonyl-[acyl-carrier protein] => Acetoacetyl-[acp]. Acetyl-CoA + Malonyl-[acyl-carrier protein] <=> Acetoacetyl-[acp] + CoA + CO2 (R10707, EC 2.3.1.180). Catalysed by 3-oxoacyl-[acyl-carrier-protein] synthase III: 141587356.

Further reactions:
  Palmitoyl-CoA => trans-Hexadec-2-enoyl-CoA. Palmitoyl-CoA + FAD <=> trans-Hexadec-2-enoyl-CoA + FADH2 (R01279, EC 1.3.3.6). Catalysed by acyl-CoA oxidase: 141592282.
  Tetradecanoyl-CoA => trans-Tetradec-2-enoyl-CoA. Tetradecanoyl-CoA + FAD <=> trans-Tetradec-2-enoyl-CoA + FADH2 (R03990, EC 1.3.3.6). Catalysed by acyl-CoA oxidase: 141592282.
  Lauroyl-CoA => 2-trans-Dodecenoyl-CoA. Lauroyl-CoA + FAD <=> 2-trans-Dodecenoyl-CoA + FADH2 (R03857, EC 1.3.3.6). Catalysed by acyl-CoA oxidase: 141592282.
  Decanoyl-CoA => trans-Dec-2-enoyl-CoA. Decanoyl-CoA + FAD <=> trans-Dec-2-enoyl-CoA + FADH2 (R04754, EC 1.3.3.6). Catalysed by acyl-CoA oxidase: 141592282.
  Octanoyl-CoA => trans-Oct-2-enoyl-CoA. Octanoyl-CoA + FAD <=> trans-Oct-2-enoyl-CoA + FADH2 (R03777, EC 1.3.3.6). Catalysed by acyl-CoA oxidase: 141592282.
  Hexanoyl-CoA => trans-Hex-2-enoyl-CoA. Hexanoyl-CoA + FAD <=> trans-Hex-2-enoyl-CoA + FADH2 (R04751, EC 1.3.3.6). Catalysed by acyl-CoA oxidase: 141592282.
  3-Oxohexanoyl-CoA <=> Butanoyl-CoA + Acetyl-CoA. Acetyl-CoA + Butanoyl-CoA <=> CoA + 3-Oxohexanoyl-CoA (R01177, EC 2.3.1.9). Catalysed by acetyl-CoA C-acetyltransferase: 141638973, 141656938.
  Butanoyl-CoA <=> Crotonoyl-CoA. Butanoyl-CoA + FAD <=> FADH2 + Crotonoyl-CoA (R01175, EC 1.3.3.6). Catalysed by acyl-CoA oxidase: 141592282.
  Acetoacetyl-CoA <=> Acetyl-CoA. 2 Acetyl-CoA <=> CoA + Acetoacetyl-CoA (R00238, EC 2.3.1.9). Catalysed by acetyl-CoA C-acetyltransferase: 141638973, 141656938.
  (6Z,9Z,12Z,15Z,18Z,21Z)-Tetracosahexaenoyl-CoA => (2E,6Z,9Z,12Z,15Z,18Z,21Z)-Tetracosaheptaenoyl-CoA. (6Z,9Z,12Z,15Z,18Z,21Z)-Tetracosahexaenoyl-CoA + Oxygen <=> (2E,6Z,9Z,12Z,15Z,18Z,21Z)-Tetracosaheptaenoyl-CoA + Hydrogen peroxide (R07934, EC 1.3.3.6). Catalysed by acyl-CoA oxidase: 141592282.
  (6Z,9Z,12Z,15Z,18Z)-Tetracosapentaenoyl-CoA => (2E,6Z,9Z,12Z,15Z,18Z)-Tetracosahexaenoyl-CoA. (6Z,9Z,12Z,15Z,18Z)-Tetracosapentaenoyl-CoA + Oxygen <=> (2E,6Z,9Z,12Z,15Z,18Z)-Tetracosahexaenoyl-CoA + Hydrogen peroxide (R07950, EC 1.3.3.6). Catalysed by acyl-CoA oxidase: 141592282.
  Hexadecanoic acid => Palmitoyl-CoA. ATP + Hexadecanoic acid + CoA <=> AMP + Palmitoyl-CoA + Diphosphate (R01280, EC 6.2.1.3). Catalysed by long-chain-fatty-acid---CoA ligase: 141596306, 141599976, 141611236.
  Hexadecanoyl-[acp] => 3-Oxostearoyl-[acp]. Hexadecanoyl-[acp] + Malonyl-[acyl-carrier protein] <=> 3-Oxostearoyl-[acp] + Acyl-carrier protein + CO2 (R07762, EC 2.3.1.179). Catalysed by 3-oxoacyl-[acyl-carrier-protein] synthase II: 141592499.
  3-Oxostearoyl-[acp] => (3R)-3-Hydroxyoctadecanoyl-[acyl-carrier protein]. 3-Oxostearoyl-[acp] + NADPH + H+ <=> (3R)-3-Hydroxyoctadecanoyl-[acyl-carrier protein] + NADP+ (R07763, EC 1.1.1.100). Catalysed by 3-oxoacyl-[acyl-carrier protein] reductase: 141602294, 141633194, 141642240.
  (3R)-3-Hydroxyoctadecanoyl-[acyl-carrier protein] => (2E)-Octadecenoyl-[acp]. (3R)-3-Hydroxyoctadecanoyl-[acyl-carrier protein] <=> (2E)-Octadecenoyl-[acp] + H2O (R07764, EC 2.3.1.-, 4.2.1.-). Catalysed by 3-hydroxyacyl-[acyl-carrier-protein] dehydratase: 141599482.
  (2E)-Octadecenoyl-[acp] => Octadecanoyl-[acyl-carrier protein]. (2E)-Octadecenoyl-[acp] + NADH + H+ <=> Octadecanoyl-[acyl-carrier protein] + NAD+ (R07765, EC 1.3.1.9). Catalysed by enoyl-[acyl-carrier protein] reductase I: 141657882.
  3-Oxostearoyl-CoA => 3-Hydroxyoctadecanoyl-CoA. 3-Oxostearoyl-CoA + NADPH + H+ <=> 3-Hydroxyoctadecanoyl-CoA + NADP+ (R07759, EC 1.1.1.330). Catalysed by 17beta-estradiol 17-dehydrogenase / very-long-chain 3-oxoacyl-CoA reductase: 141598571.
  3-Hydroxyoctadecanoyl-CoA => (2E)-Octadecenoyl-CoA. 3-Hydroxyoctadecanoyl-CoA <=> (2E)-Octadecenoyl-CoA + H2O (R07760, EC 4.2.1.134). Catalysed by very-long-chain (3R)-3-hydroxyacyl-CoA dehydratase: 141622982.
  (2E)-Octadecenoyl-CoA => Stearoyl-CoA. (2E)-Octadecenoyl-CoA + NADPH + H+ <=> Stearoyl-CoA + NADP+ (R07761, EC 1.3.1.93). Catalysed by very-long-chain enoyl-CoA reductase: 141612447.
  Malonate => Malonyl-CoA. ATP + Malonate + CoA <=> AMP + Diphosphate + Malonyl-CoA (R12300, EC 6.2.1.76, 6.2.1.-). Catalysed by malonyl-CoA/methylmalonyl-CoA synthetase: 141648012.

Name of this pathway: Fatty acid metabolism - Silene latifolia (white campion)
KEGG pathway slaf01212
Class: Pathway map

Modules complete in this genome:
  beta-Oxidation, acyl-CoA synthesis (M00086)
  Fatty acid elongation in endoplasmic reticulum (M00415)
  Fatty acid biosynthesis, initiation (M00082)
  Fatty acid biosynthesis, elongation (M00083)
  beta-Oxidation (M00087)
